Pathway: Glycerolipid metabolism - Bordetella bronchiseptica RB50
KEGG pathway bbr00561
Organism: Bordetella bronchiseptica RB50 (Prokaryotes > Bacteria > Betaproteobacteria > Bordetella)
Genes are placed on KEGG's reference pathway by orthology. The organism may not use every step.
Class: Metabolism > Lipid metabolism

## Reactions
* 1-Acyl-sn-glycerol 3-phosphate => Phosphatidate. Phosphatidate + CoA <=> 1-Acyl-sn-glycerol 3-phosphate + Acyl-CoA (R02241, EC 2.3.1.51). Catalysed by 1-acyl-sn-glycerol-3-phosphate acyltransferase: BB4092, BB4401.
* Glycerol => sn-Glycerol 3-phosphate. ATP + Glycerol <=> ADP + sn-Glycerol 3-phosphate (R00847, EC 2.7.1.30). Catalysed by glycerol kinase: glpK (BB4442).
* Acyl phosphate + sn-Glycerol 3-phosphate => 1-Acyl-sn-glycerol 3-phosphate. Acyl phosphate + sn-Glycerol 3-phosphate <=> 1-Acyl-sn-glycerol 3-phosphate + Orthophosphate (R12241, EC 2.3.1.275). Catalysed by acyl phosphate:glycerol-3-phosphate acyltransferase: BB3021.
* 1,2-Diacyl-sn-glycerol => Phosphatidate. ATP + 1,2-Diacyl-sn-glycerol <=> ADP + Phosphatidate (R02240, EC 2.7.1.107). Catalysed by diacylglycerol kinase (ATP): dgkA (BB0959).
* 1,2-Diacyl-sn-glycerol => 1,2-Diacyl-3-alpha-D-glucosyl-sn-glycerol. UDP-glucose + 1,2-Diacyl-sn-glycerol <=> UDP + 1,2-Diacyl-3-alpha-D-glucosyl-sn-glycerol (R10850, EC 2.4.1.337). Catalysed by 1,2-diacylglycerol 3-alpha-glucosyltransferase/glucuronosyltransferase: BB0197.
* D-Glyceraldehyde <=> D-Glycerate. D-Glyceraldehyde + NAD+ + H2O <=> D-Glycerate + NADH + H+ (R01752, EC 1.2.1.3). Catalysed by aldehyde dehydrogenase (NAD+): BB0651, BB0744, BB4965.
* D-Glycerate => 2-Phospho-D-glycerate. D-Glycerate + ATP <=> 2-Phospho-D-glycerate + ADP (R08572, EC 2.7.1.165). Catalysed by glycerate 2-kinase: garK (BB4099).
* Acyl-[acyl-carrier protein] => Acyl phosphate. Acyl-[acyl-carrier protein] + Orthophosphate <=> Acyl phosphate + Acyl-carrier protein (R12240, EC 2.3.1.274). Catalysed by phosphate acyltransferase: BB3759.
